One subsystem of Path2Models BMID000000142474, a genome-scale metabolic model of Helicobacter pylori (strain Sat464): 15 reactions and 13 genes.
The model assigns no subsystems; reactions are grouped by the KEGG pathway of their KEGG reaction, so a group may be only a fragment of its pathway. Arrows are two-way because the pipeline did not curate directions.

reaction | equation | compartment | EC | gene rule | PMID
3-Phospho-D-glycerate:NAD+ 2-oxidoreductase | H(+) + NADH(2-) + 3-phospho-hydroxypyruvate ⇌ 3-phospho-D-glycerate + NAD(+) | intracellular | 1.1.1.95 | HPSAT_05030 | -
2-Phospho-D-glycerate 2,3-phosphomutase | 3-phospho-D-glycerate ⇌ 2-phospho-D-glycerate | intracellular | 5.4.2.1, 5.4.2.4 | HPSAT_04785 | -
L-Homoserine:NAD+ oxidoreductase | H(+) + NADH(2-) + L-aspartate 4-semialdehyde ⇌ L-homoserine zwitterion + NAD(+) | intracellular | 1.1.1.3 | HPSAT_02655 | -
ATP:L-homoserine O-phosphotransferase | H(+) + O-phosphonato-L-homoserine(2-) + ADP ⇌ ATP + L-homoserine zwitterion | intracellular | 2.7.1.39 | HPSAT_01995 | -
L-homoserine:NADP+ oxidoreductase | H(+) + L-aspartate 4-semialdehyde + NADPH ⇌ L-homoserine zwitterion + NADP(+) | intracellular | 1.1.1.3 | HPSAT_02655 | -
L-Aspartate-4-semialdehyde:NADP+ oxidoreductase (phosphorylating) | H(+) + 4-phosphonato-L-aspartic acid(2-) + NADPH ⇌ L-aspartate 4-semialdehyde + NADP(+) + phosphate | intracellular | 1.2.1.11 | HPSAT_05735 | -
ATP:L-aspartate 4-phosphotransferase | ATP + L-aspartate(1-) ⇌ 4-phosphonato-L-aspartic acid(2-) + ADP | intracellular | 2.7.2.4 | HPSAT_05920 | -
O-phospho-L-serine phosphohydrolase | H2O + O-phospho-L-serine ⇌ L-serine + phosphate | intracellular | 3.1.3.2, 3.1.3.26, 3.1.3.3, 3.1.3.8 | HPSAT_03525 | -
5,10-Methylenetetrahydrofolate:glycine hydroxymethyltransferase | (6R)-5,10-methylenetetrahydrofolate + H2O + glycine ⇌ L-serine + (6S)-5,6,7,8-tetrahydrofolate | intracellular | 2.1.2.1 | HPSAT_00900 | -
L-serine ammonia-lyase | NH4(+) + pyruvate ⇌ L-serine | intracellular | 4.2.1.13, 4.3.1.15, 4.3.1.17, 4.3.1.19 | HPSAT_00620 | -
CDP-diacylglycerol:L-serine 3-phosphatidyltransferase | H(+) + CMP + 3-sn-phosphatidyl-L-serine ⇌ a CDP-diacylglycerol + L-serine | intracellular | 2.7.8.8 | HPSAT_01890 | -
L-serine hydro-lyase [adding 1-C-(indol-3-yl)glycerol 3-phosphate; L-tryptophan and glyceraldehyde-3-phosphate-forming] | H2O + D-glyceraldehyde 3-phosphate + L-tryptophan zwitterion ⇌ L-serine + (1S,2R)-1-C-(indol-3-yl)glycerol 3-phosphate(2-) | intracellular | 4.2.1.20 | HPSAT_06175 or HPSAT_06180 | -
L-Serine:glyoxylate aminotransferase | L-serine + glyoxylate ⇌ glycine + 3-hydroxypyruvate | intracellular | 2.6.1.45 | HPSAT_00900 | -
S-aminomethyldihydrolipoylprotein:(6S)-tetrahydrofolate aminomethyltransferase (ammonia-forming) | NH4(+) + dihydrolipoylprotein + (6R)-5,10-methylenetetrahydrofolate ⇌ (6S)-5,6,7,8-tetrahydrofolate + S(8)-aminomethyldihydrolipoylprotein | intracellular | 2.1.2.10 | HPSAT_00900 | -
O-phospho-L-homoserine phosphate-lyase (adding water;L-threonine-forming) | O-phosphonato-L-homoserine(2-) + H2O ⇌ L-threonine zwitterion + phosphate | intracellular | 4.2.3.1, 4.2.99.2 | HPSAT_00460 | -

Genes: HPSAT_04785, HPSAT_05030, HPSAT_05920, HPSAT_03525, HPSAT_00900, HPSAT_00460, HPSAT_05735, HPSAT_00620, HPSAT_01995, HPSAT_02655, HPSAT_01890, HPSAT_06175, HPSAT_06180

Subsystem: Glycine, serine and threonine metabolism